One subsystem of AGORA2 Salmonella enterica subsp enterica serovar Enteritidis str 2010K 0669, a genome-scale metabolic model of Salmonella enterica subsp enterica serovar Enteritidis str 2010K 0669, version 2.01: 18 reactions and 7 genes.

1. Hydrolysis of L-alanyl-L-aspartate, EC 3.4.11.23
   L-alanyl-L-aspartate + H2O <-> L-alanine + L-aspartate  (cytosol)
   Genes: YQY_RS0116195 or YQY_RS0110650 or YQY_RS0102490 or YQY_RS0108705 or YQY_RS0103160 or YQY_RS0120865 or (YQY_RS0103160 or YQY_RS0117775)

2. Hydrolysis of L-alanyl-L-glutamine, EC 3.4.11.23
   L-alanyl-L-glutamine + H2O <-> L-alanine + L-glutamine  (cytosol)
   Genes: YQY_RS0116195 or YQY_RS0110650 or YQY_RS0102490 or YQY_RS0108705 or YQY_RS0103160 or YQY_RS0120865 or (YQY_RS0117775 or YQY_RS0103160)

3. Hydrolysis of L-alanyl-L-glutamate, EC 3.4.11.23
   L-alanyl-L-glutamate + H2O <-> L-alanine + L-glutamate  (cytosol)
   Genes: YQY_RS0116195 or YQY_RS0110650 or YQY_RS0102490 or YQY_RS0108705 or YQY_RS0103160 or YQY_RS0120865 or (YQY_RS0117775 or YQY_RS0103160)

4. Hydrolysis of L-alanylglycine, EC 3.4.11.23
   L-alanylglycine + H2O <-> L-alanine + Glycine  (cytosol)
   Genes: YQY_RS0116195 or YQY_RS0110650 or YQY_RS0102490 or YQY_RS0108705 or YQY_RS0103160 or YQY_RS0120865 or (YQY_RS0117775 or YQY_RS0103160)

5. Hydrolysis of L-alanyl-L-histidine, EC 3.4.11.23
   L-alanyl-L-histidine + H2O <-> L-alanine + L-histidine  (cytosol)
   Genes: YQY_RS0116195 or YQY_RS0110650 or YQY_RS0102490 or YQY_RS0108705 or YQY_RS0103160 or YQY_RS0120865 or (YQY_RS0117775 or YQY_RS0103160)

6. Hydrolysis of L-alanyl-L-leucine, EC 3.4.11.23
   L-alanyl-L-leucine + H2O <-> L-alanine + L-leucine  (cytosol)
   Genes: YQY_RS0116195 or YQY_RS0110650 or YQY_RS0102490 or YQY_RS0108705 or YQY_RS0103160 or YQY_RS0120865 or (YQY_RS0117775 or YQY_RS0103160)

7. Hydrolysis of L-alanyl-L-threonine, EC 3.4.11.23
   L-alanyl-L-threonine + H2O <-> L-alanine + L-threonine  (cytosol)
   Genes: YQY_RS0116195 or YQY_RS0110650 or YQY_RS0102490 or YQY_RS0108705 or YQY_RS0103160 or YQY_RS0120865 or (YQY_RS0103160 or YQY_RS0117775)

8. Hydrolysis of L-methionyl-L-alanine, EC 3.4.11.23
   H2O + L-methionyl-L-alanine <-> L-alanine + L-methionine  (cytosol)
   Genes: YQY_RS0116195 or YQY_RS0110650 or YQY_RS0102490 or YQY_RS0108705 or YQY_RS0103160 or YQY_RS0120865 or (YQY_RS0117775 or YQY_RS0103160)

9. Hydrolysis of Glycyl-L-methionine, EC 3.4.11.23
   Glycyl-L-methionine + H2O <-> Glycine + L-methionine  (cytosol)
   Genes: YQY_RS0116195 or YQY_RS0110650 or YQY_RS0102490 or YQY_RS0108705 or YQY_RS0103160 or YQY_RS0120865 or (YQY_RS0117775 or YQY_RS0103160)

10. Hydrolysis of Glycyl-L-asparagine, EC 3.4.11.23
   Glycyl-L-asparagine + H2O <-> L-asparagine + Glycine  (cytosol)
   Genes: YQY_RS0116195 or YQY_RS0110650 or YQY_RS0102490 or YQY_RS0108705 or YQY_RS0103160 or YQY_RS0120865 or (YQY_RS0103160 or YQY_RS0117775)

11. Hydrolysis of Glycyl-L-aspartate, EC 3.4.11.23
   Glycyl-L-aspartate + H2O <-> L-aspartate + Glycine  (cytosol)
   Genes: YQY_RS0116195 or YQY_RS0110650 or YQY_RS0102490 or YQY_RS0108705 or YQY_RS0103160 or YQY_RS0120865 or (YQY_RS0103160 or YQY_RS0117775)

12. Hydrolysis of Glycyl-L-glutamine, EC 3.4.11.23
   Glycyl-L-glutamine + H2O <-> L-glutamine + Glycine  (cytosol)
   Genes: YQY_RS0116195 or YQY_RS0110650 or YQY_RS0102490 or YQY_RS0108705 or YQY_RS0103160 or YQY_RS0120865 or (YQY_RS0117775 or YQY_RS0103160)

13. Hydrolysis of Glycyl-L-glutamate, EC 3.4.11.23
   Glycyl-L-glutamate + H2O <-> L-glutamate + Glycine  (cytosol)
   Genes: YQY_RS0116195 or YQY_RS0110650 or YQY_RS0102490 or YQY_RS0108705 or YQY_RS0103160 or YQY_RS0120865 or (YQY_RS0103160 or YQY_RS0117775)

14. Hydrolysis of Glycylleucine, EC 3.4.11.2
   Glycylleucine + H2O <-> Glycine + L-leucine  (cytosol)
   Genes: YQY_RS0116195 or YQY_RS0110650 or YQY_RS0102490 or YQY_RS0108705 or YQY_RS0103160 or YQY_RS0120865 or (YQY_RS0103160 or YQY_RS0117775)

15. Hydrolysis of Glycylphenylalanine, EC 3.4.11.2
   Glycylphenylalanine + H2O <-> Glycine + L-phenylalanine  (cytosol)
   Genes: YQY_RS0116195 or YQY_RS0110650 or YQY_RS0102490 or YQY_RS0108705 or YQY_RS0103160 or YQY_RS0120865 or (YQY_RS0117775 or YQY_RS0103160)

16. Hydrolysis of Prolylglycine, EC 3.4.13.18
   Glycylproline + H2O <-> Glycine + L-proline  (cytosol)
   Genes: YQY_RS0116195 or YQY_RS0110650 or YQY_RS0102490 or YQY_RS0108705 or YQY_RS0103160 or YQY_RS0120865 or (YQY_RS0103160 or YQY_RS0117775)

17. Hydrolysis of Glycyl-L-tyrosine, EC 3.4.11.23
   Glycyl-L-tyrosine + H2O <-> Glycine + L-tyrosine  (cytosol)
   Genes: YQY_RS0116195 or YQY_RS0110650 or YQY_RS0102490 or YQY_RS0108705 or YQY_RS0103160 or YQY_RS0120865 or (YQY_RS0117775 or YQY_RS0103160)

18. Gly-Cys aminopeptidase
   Gly-Cys + H2O -> L-cysteine + Glycine  (cytosol)
   Genes: YQY_RS0116195 or YQY_RS0110650 or YQY_RS0102490 or YQY_RS0108705 or YQY_RS0103160 or YQY_RS0120865 or (YQY_RS0103160 or YQY_RS0117775)

Subsystem: Peptide metabolism